One subsystem of AGORA2 Escherichia coli 199900 1, a genome-scale metabolic model of Escherichia coli 199900 1, version 2.01: 23 reactions and 21 genes.

1. S-Adenosyl-L-methionine:zymosterol C-methyltransferase
   S-Adenosyl-L-methionine + zymosterol <=> S-Adenosyl-L-homocysteine + Fecosterol + H+  (cytosol)
   Genes: EC1999001_RS08300 or WP_000816232.1

2. S-Adenosyl-L-methionine: Cycloartenol Methyltransferase
   S-Adenosyl-L-methionine + Cycloartenol <=> 24-Methylenecycloartanol + S-Adenosyl-L-homocysteine + H+  (cytosol)
   Genes: WP_000816232.1 or EC1999001_RS08300

3. S-Adenosyl-L-methionine:cytochrome-c-L-lysine N6-methyltransferase
   Protein N6,N6-dimethyl-L-lysine + S-Adenosyl-L-methionine <=> Protein N6,N6,N6-trimethyl-L-lysine + S-Adenosyl-L-homocysteine  (cytosol)
   Genes: EC1999001_RS10660

4. S-Adenosyl-L-methionine:calmodulin-L-lysine N6-methyltransferase
   S-Adenosyl-L-methionine + Calmodulin L-lysine <=> S-Adenosyl-L-homocysteine + Calmodulin N6-methyl-L-lysine + H+  (cytosol)
   Genes: EC1999001_RS10660

5. S-adenosyl-L-methionine:16-methoxy-2,3-dihydro-3-hydroxytabersonine N-methyltransferase
   16-Methoxy-2,3-dihydro-3-hydroxytabersonine + S-Adenosyl-L-methionine <=> S-Adenosyl-L-homocysteine + Deacetoxyvindoline + H+  (cytosol)
   Genes: EC1999001_RS21475 or WP_000805445.1

6. S-Adenosyl-L-methionine:5,7,4-trihydroxyflavone 4-O-methyltransferase
   S-Adenosyl-L-methionine + Apigenin <=> Acacetin + S-Adenosyl-L-homocysteine + H+  (cytosol)
   Genes: EC1999001_RS13355 or WP_000098913.1

7. hydroxycinnamoyl-CoA:anthocyanidin 3,5-diglucoside 5-O-glucoside-6-O-hydroxycinnamoyltransferase
   Caffeoyl-CoA + Pelargonidin 3,5-di-beta-D-glucoside <=> CoA + H+ + Pelargonidin 3-glucoside 5-caffeoylglucoside  (cytosol)
   Genes: EC1999001_RS03560

8. hydroxycinnamoyl-CoA:anthocyanidin 3,5-diglucoside 5-O-glucoside-6-O-hydroxycinnamoyltransferase
   Caffeoyl-CoA + Delphinidin 3,5-diglucoside <=> CoA + Delphinidin 3-glucoside 5-caffoyl-glucoside + H+  (cytosol)
   Genes: EC1999001_RS03560

9. hydroxycinnamoyl-CoA:anthocyanidin 3,5-diglucoside 5-O-glucoside-6-O-hydroxycinnamoyltransferase
   4-coumaroyl-CoA(4-) + Pelargonidin 3,5-di-beta-D-glucoside <=> Pelargonidin 3-O-beta-D-glucoside 5-O-(6-coumaroyl-beta-D-glucoside) + CoA  (cytosol)
   Genes: EC1999001_RS03560

10. hydroxycinnamoyl-CoA:anthocyanidin 3,5-diglucoside 5-O-glucoside-6-O-hydroxycinnamoyltransferase
   4-coumaroyl-CoA(4-) + Delphinidin 3,5-diglucoside <=> Delphinidin 3-O-beta-D-glucoside 5-O-(6-coumaroyl-beta-D-glucoside) + CoA  (cytosol)
   Genes: EC1999001_RS03560

11. hydroxycinnamoyl-CoA:anthocyanidin 3,5-diglucoside 5-O-glucoside-6-O-hydroxycinnamoyltransferase
   Caffeoyl-CoA + Cyanin <=> Cyanidin 3-glucoside 5-caffeoylglucoside + CoA + H+  (cytosol)
   Genes: EC1999001_RS03560

12. hydroxycinnamoyl-CoA:anthocyanidin 3,5-diglucoside 5-O-glucoside-6-O-hydroxycinnamoyltransferase
   4-coumaroyl-CoA(4-) + Cyanin <=> Cyanidin 3-O-beta-D-glucoside 5-O-(6-coumaroyl-beta-D-glucoside) + CoA  (cytosol)
   Genes: EC1999001_RS03560

13. Kievitone-hydrate hydro-lyase
   Kievitone hydrate <=> H2O + Kievitone  (cytosol)
   Genes: EC1999001_RS15080

14. 4-Methylumbelliferyl-acetate acylhydrolase
   4-Methylumbelliferyl acetate + H2O <=> Acetate + H+ + Hymecromone  (cytosol)
   Genes: WP_000801846.1 or EC1999001_RS19245

15. Malonyl-CoA:anthranilate N-malonyltransferase
   anthranilate + Malonyl-CoA <=> CoA + N-Malonylanthranilate  (cytosol)
   Genes: WP_001186650.1 or EC1999001_RS21330

16. (R)-mandelate:NAD+ 2-oxidoreductase
   NAD+ + (R)-Mandelate <=> Benzoylformate + H+ + NADH  (cytosol)
   Genes: WP_001739105.1 or WP_000799956.1 or EC1999001_RS05305

17. (R)-(+)-Citronellal:NAD+ Oxidoreductase
   H2O + NAD+ + (R)-(+)-Citronellal <=> Citronellate + 2 H+ + NADH  (cytosol)
   Genes: WP_000799956.1 or WP_001739105.1 or EC1999001_RS05305

18. (S)-(-)-Citronellal:NAD+ Oxidoreductase
   H2O + NAD+ + (S)-3,7-Dimethyloct-6-enal <=> Citronellate + 2 H+ + NADH  (cytosol)
   Genes: WP_001739105.1 or WP_000799956.1 or EC1999001_RS05305

19. UDPglucose:trans-cinnamate beta-D-glucosyltransferase
   trans-Cinnamate + UDPglucose <=> trans-Cinnamoyl beta-D-glucoside + UDP  (cytosol)
   Genes: WP_001431180.1

20. thiomorpholine-3-carboxylate:NADP+ 5,6-oxidoreductase
   NADP+ + Thiomorpholine 3-carboxylate <=> 3,4-Dehydrothiomorpholine-3-carboxylate + H+ + NADPH  (cytosol)
   Genes: WP_001028095.1 or EC1999001_RS16750

21. thiomorpholine-3-carboxylate:NAD+ 5,6-oxidoreductase
   NAD+ + Thiomorpholine 3-carboxylate <=> 3,4-Dehydrothiomorpholine-3-carboxylate + H+ + NADH  (cytosol)
   Genes: EC1999001_RS16750 or WP_001028095.1

22. violaxanthin-neoxanthin isomerase (epoxide-opening)
   Violaxanthin <=> Neoxanthin  (cytosol)
   Genes: EC1999001_RS00065 or EC1999001_RS17940

23. violaxanthin-neoxanthin isomerase (epoxide-opening)
   9-cis-Neoxanthin <=> 9-cis-Violaxanthin  (cytosol)
   Genes: EC1999001_RS17940 or EC1999001_RS00065

Genes: EC1999001_RS08300, WP_000816232.1, EC1999001_RS10660, EC1999001_RS03560, EC1999001_RS15080, WP_000801846.1, EC1999001_RS19245, WP_001186650.1, EC1999001_RS21330, EC1999001_RS21475, WP_000805445.1, WP_001739105.1, WP_000799956.1, EC1999001_RS05305, EC1999001_RS13355, WP_000098913.1, WP_001431180.1, WP_001028095.1, EC1999001_RS16750, EC1999001_RS00065, EC1999001_RS17940

Subsystem: Flavonoid, isoflavonoid, and polyphenol metabolism